One subsystem of AGORA2 Salmonella enterica subsp enterica serovar Typhi str P stx 12, a genome-scale metabolic model of Salmonella enterica subsp enterica serovar Typhi str P stx 12, version 2.01: 10 reactions and 7 genes.

1. N-Acetyl-D-galactosaminyl-(N-acetylneuraminyl)-D-galactosyl-D-glucosylceramide Hydrolase
   N-Acetyl-D-galactosaminyl-1,4-beta-N-acetylneuraminyl-2,3-alpha-D- galactosyl-1,4-beta-D-glucosylceramide + H2O <-> N-acetylneuraminate + GA2  (cytosol)
   Genes: STBHUCCB_RS19040 or WP_000871556.1

2. (N-Acetylneuraminyl)-D-galactosyl-D-glucosylceramide hydrolase
   beta-D-Galactosyl-1,4-beta-D-glucosylceramide + N-acetylneuraminate <-> alpha-N-acetylneuraminosyl-(2->3)-beta-D-galactosyl-(1->4)-beta-D-glucosylceramide(1-) + H2O  (cytosol)
   Genes: WP_000871556.1 or STBHUCCB_RS19040

3. Phosphatidate Phosphatase, EC 3.1.3.4
   ceramide 1-phosphate(2-) + H2O -> N-acylsphingosine + phosphate  (cytosol)
   Genes: WP_000840119.1

4. Sphingomyelin Synthase (Homo Sapiens)
   N-acylsphingosine + Phosphatidylcholine -> diglyceride + sphingomyelin betaine  (cytosol)
   Genes: WP_000458894.1

5. Sphingomyelin Phosphodiesterase, EC 3.1.4.12
   H2O + sphingomyelin betaine -> choline phosphate(1-) + N-acylsphingosine + H+  (cytosol)
   Genes: STBHUCCB_RS22675 or WP_000589381.1

6. S-Adenosyl-L-Methionine:Phosphodimethylethanolamine N-Methyltransferase, EC 2.1.1.103
   Phosphodimethylethanolamine + S-Adenosyl-L-methionine <-> S-Adenosyl-L-homocysteine + choline phosphate(1-)  (cytosol)
   Genes: WP_000138976.1

7. S-Adenosyl-L-Methionine:Methylethanolamine Phosphate N-Methyltransferase, EC 2.1.1.103
   N-methylethanolaminium phosphate(1-) + S-Adenosyl-L-methionine <-> Phosphodimethylethanolamine + S-Adenosyl-L-homocysteine + 2 H+  (cytosol)
   Genes: WP_000138976.1

8. Phosphatidate Phosphatase, EC 3.1.3.4
   H2O + sphingosine 1-phosphate(1-) -> phosphate + sphingosine(1+)  (cytosol)
   Genes: WP_000840119.1

9. Sialidase, Cytosol (Neu2)
   N-acetylneuraminosyl-D-galactosyl-N-acetyl-D-galactosaminyl-(N-acetylneuraminosyl)-D-galactosyl-D-glucosylceramide dianion + H2O -> N-acetylneuraminate + ganglioside GM1  (cytosol)
   Genes: STBHUCCB_RS19040 or WP_000871556.1

10. 3-Sn-Phosphatidate Phosphohydrolase Sphingolipid Metabolism, EC 3.1.3.4
   H2O + (2S,3R)-2-azaniumyl-3-hydroxyoctadecyl phosphate -> phosphate + sphinganine(1+)  (cytosol)
   Genes: WP_000840119.1

Genes: STBHUCCB_RS19040, WP_000871556.1, WP_000840119.1, STBHUCCB_RS22675, WP_000589381.1, WP_000458894.1, WP_000138976.1

Subsystem: Sphingolipid metabolism